Gut microbiome atlas model msp_0729: Citrate cycle (TCA cycle)
Organism: [Ruminococcaceae] bacterium CIM:MAG 1170 1 (metagenomic species pangenome msp_0729)
10 reactions.
The model file names no subsystems; reactions are grouped by the subsystem or pathway that their identifiers have in BiGG, VMH, KEGG or MetaCyc, so a group may be only a fragment of its pathway.

- H+ + Oxalosuccinate => CO2 + 2-Oxoglutarate in the cytosol. Oxalosuccinate:NADP+ oxidoreductase (decarboxylating) (EC 1.1.1.42), no gene assigned.
- NAD + L-Malate <=> NADH + Oxaloacetate + H+ in the cytosol. (S)-malate:NAD+ oxidoreductase (EC 1.1.1.37), no gene assigned.
- ATP + Pyruvate + H2CO3 <=> ADP + Phosphate + Oxaloacetate + H+ in the cytosol. Pyruvate:carbon-dioxide ligase (ADP-forming) (EC 6.4.1.1), no gene assigned.
- H2O + Acetyl-CoA + Oxaloacetate => CoA + H+ + Citrate in the cytosol. Citrate oxaloacetate-lyase ((pro-3S)-CH2COO- -> acetyl-CoA) (EC 2.3.3.1, 2.3.3.3, 4.1.3.7), no gene assigned.
- Citrate <=> H2O + cis-Aconitate in the cytosol. citrate hydro-lyase (EC 4.2.1.3, 4.2.1.4), no gene assigned.
- Isocitrate <=> H2O + cis-Aconitate in the cytosol. isocitrate hydro-lyase (EC 4.2.1.3), no gene assigned.
- L-Malate <=> H2O + Fumarate in the cytosol. (S)-Malate hydro-lyase (EC 4.2.1.2), no gene assigned.
- Succinate + Q <=> Fumarate + QH2 in the cytosol. Succinate:ubiquinone oxidoreductase (EC 1.3.5.1), no gene assigned.
- NADPH + H+ + Oxalosuccinate => NADP + Isocitrate in the cytosol. Isocitrate:NADP+ oxidoreductase (decarboxylating) (EC 1.1.1.42), no gene assigned.
- NAD + Isocitrate => NADH + CO2 + 2-Oxoglutarate in the cytosol. Isocitrate:NAD+ oxidoreductase (decarboxylating) (EC 1.1.1.41, 1.1.1.286), no gene assigned.